Cardiolipin Biosynthesis CL(18:1(11Z)/18:1(9Z)/20:4(5Z,8Z,11Z,14Z)/16:1(9Z)) (SMP0028633, PW029510)

Organism: Homo sapiens
Category: Metabolite Pathway / Metabolic

Description
Cardiolipin (CL) is an important component of the inner mitochondrial membrane where it constitutes about 20% of the total lipid composition. It is essential for the optimal function of numerous enzymes that are involved in mitochondrial energy metabolism. (Wikipedia) Cardiolipin biosynthesis occurs mainly in the mitochondria, but there also exists an alternative synthesis route for CDP-diacylglycerol that takes place in the endoplasmic reticulum. This second route may supplement this pathway. All membrane-localized enzymes are coloured dark green in the image. First, dihydroxyacetone phosphate (or glycerone phosphate) from glycolysis is used by the cytosolic enzyme glycerol-3-phosphate dehydrogenase [NAD(+)] to synthesize sn-glycerol 3-phosphate. Second, the mitochondrial outer membrane enzyme glycerol-3-phosphate acyltransferase esterifies an acyl-group to the sn-1 position of sn-glycerol 3-phosphate to form 1-acyl-sn-glycerol 3-phosphate (lysophosphatidic acid or LPA). Third, the enzyme 1-acyl-sn-glycerol-3-phosphate acyltransferase converts LPA into phosphatidic acid (PA or 1,2-diacyl-sn-glycerol 3-phosphate) by esterifying an acyl-group to the sn-2 position of the glycerol backbone. PA is then transferred to the inner mitochondrial membrane to continue cardiolipin synthesis. Fourth, magnesium-dependent phosphatidate cytidylyltransferase catalyzes the conversion of PA into CDP-diacylglycerol. Fifth, CDP-diacylglycerol--glycerol-3-phosphate 3-phosphatidyltransferase synthesizes phosphatidylglycerophosphate (PGP). Sixth, phosphatidylglycerophosphatase and protein-tyrosine phosphatase dephosphorylates PGP to form phosphatidylglycerol (PG). Last, cardiolipin synthase catalyzes the synthesis of cardiolipin by transferring a phosphatidyl group from a second CDP-diacylglycerol to PG. It requires a divalent metal cation cofactor.

Proteins
Phosphatidate cytidylyltransferase 2 (CDS2, O95674); Cardiolipin synthase (CRLS1, Q9UJA2); CDP-diacylglycerol--glycerol-3-phosphate 3-phosphatidyltransferase, mitochondrial (PGS1, Q32NB8); Glycerol-3-phosphate acyltransferase 1, mitochondrial (GPAM, Q9HCL2); Glycerol-3-phosphate dehydrogenase [NAD(+)], cytoplasmic (GPD1, P21695); Phosphatidylglycerophosphatase and protein-tyrosine phosphatase 1 (PTPMT1, Q8WUK0); 1-acyl-sn-glycerol-3-phosphate acyltransferase epsilon (AGPAT5, Q9NUQ2)

Metabolites
CDP-DG(18:1(11Z)/18:1(9Z)); CDP-DG(20:4(5Z,8Z,11Z,14Z)/16:1(9Z)); CL(18:1(11Z)/18:1(9Z)/20:4(5Z,8Z,11Z,14Z)/16:1(9Z)); Coenzyme A; Cytidine monophosphate; Cytidine triphosphate; Dihydroxyacetone phosphate; Glycerol 3-phosphate; Hydrogen Ion; LPA(18:1(11Z)/0:0); NAD; NADH; Oleoyl-CoA; PA(18:1(11Z)/18:1(9Z)); PG(18:1(11Z)/18:1(9Z)); PGP(18:1(11Z)/18:1(9Z)); Phosphate; Pyrophosphate; Water; cis-Vaccenoyl-CoA

Reactions and transport
1. NADH + Dihydroxyacetone phosphate + Hydrogen Ion => NAD + Glycerol 3-phosphate; catalyst: Glycerol-3-phosphate dehydrogenase [NAD(+)], cytoplasmic (GPD1)
2. Glycerol 3-phosphate + cis-Vaccenoyl-CoA => Coenzyme A + LPA(18:1(11Z)/0:0); catalyst: Glycerol-3-phosphate acyltransferase 1, mitochondrial (GPAM)
3. Oleoyl-CoA + LPA(18:1(11Z)/0:0) => Coenzyme A + PA(18:1(11Z)/18:1(9Z)); catalyst: 1-acyl-sn-glycerol-3-phosphate acyltransferase epsilon (AGPAT5)
4. Cytidine triphosphate + PA(18:1(11Z)/18:1(9Z)) => CDP-DG(18:1(11Z)/18:1(9Z)) + Pyrophosphate; catalyst: Phosphatidate cytidylyltransferase 2 (CDS2); EC 2.7.7.41
5. CDP-DG(18:1(11Z)/18:1(9Z)) + Glycerol 3-phosphate => Cytidine monophosphate + PGP(18:1(11Z)/18:1(9Z)); catalyst: CDP-diacylglycerol--glycerol-3-phosphate 3-phosphatidyltransferase, mitochondrial (PGS1); EC 2.7.8.5
6. PGP(18:1(11Z)/18:1(9Z)) + Water => PG(18:1(11Z)/18:1(9Z)) + Phosphate; catalyst: Phosphatidylglycerophosphatase and protein-tyrosine phosphatase 1 (PTPMT1)
7. PG(18:1(11Z)/18:1(9Z)) + CDP-DG(20:4(5Z,8Z,11Z,14Z)/16:1(9Z)) => Cytidine monophosphate + CL(18:1(11Z)/18:1(9Z)/20:4(5Z,8Z,11Z,14Z)/16:1(9Z)); catalyst: Cardiolipin synthase (CRLS1)

Linked pathways
Glycolysis via Dihydroxyacetone phosphate

References
PMID 16678169, PMID 21173190, PMID 22409430, PMID 18238778, PMID 16460752, PMID 24549054, PMID 7772607, PMID 14702039, PMID 17974005